Lipid Metabolism in an organism or community that the file does not name
Subsystem of 796 (emmaatlls/git_repository_emma), a genome-scale metabolic model of an organism or community that the file does not name. It holds 10 reactions and 3 genes.
The model file names no subsystems; reactions are grouped by the subsystem or pathway that their identifiers have in BiGG, VMH, KEGG or MetaCyc, so a group may be only a fragment of its pathway.

1. 3R-3-Hydroxybutanoyl-acyl-carrier-protein hydro-lyase (3HACPH)
   R-3-Hydroxybutanoyl-acyl-carrier protein <-> But-2-enoyl-[acyl-carrier protein] + H2O  (cytosol)

2. 3R-3-Hydroxybutanoyl-acyl-carrier protein NADP oxidoreductase (3HOXTPP)
   NADP+ + R-3-Hydroxybutanoyl-acyl-carrier protein <-> Acetoacetyl-ACP + H+ + NADPH  (cytosol)
   Genes: CPMLCC_03980

3. Glycerate kinase (GLYCK_1)
   ATP + (R)-Glycerate -> 3-Phospho-D-glycerate + ADP + H+  (cytosol)

4. Glycerophosphodiester phosphodiesterase (Glycerophosphocholine) (GPDDA1_1)
   Sn-Glycero-3-phosphocholine + H2O -> Choline + Glycerol 3-phosphate + H+  (extracellular space)
   Genes: CPMLCC_02580

5. Glycerophosphodiester phosphodiesterase (Glycerophosphoethanolamine) (GPDDA2_1)
   Glycerophosphoglycerol + H2O -> Glycerol 3-phosphate + Glycerol + H+  (extracellular space)
   Genes: CPMLCC_02580

6. Glycerophosphodiester phosphodiesterase (Glycerophosphoserine) (GPDDA3_1)
   Glycerophosphoserine + H2O -> Glycerol 3-phosphate + H+ + L-Serine  (extracellular space)
   Genes: CPMLCC_02580

7. Glycerophosphodiester phosphodiesterase (Glycerophosphoglycerol) (GPDDA4_1)
   Glycerophosphoglycerol [extracellular space] + H2O [cytosol] -> Glycerol 3-phosphate [cytosol] + Glycerol [cytosol] + H+ [cytosol]
   Genes: CPMLCC_02580

8. Glycerol kinase (reversible) (GLYK1)
   ATP + Glycerol -> ADP + Glycerol 3-phosphate + H+  (cytosol)
   Genes: CPMLCC_01598

9. NAD diphosphatase, peroxisomal (NADDPp_1)
   H2O + NAD+ <-> AMP + NMN + 2 H+  (cytosol)

Boundary reactions, extracellular space, both ways: D-Glucarate.

Genes: CPMLCC_03980, CPMLCC_01598, CPMLCC_02580